Pathway: Sulfur relay system - Francisella tularensis subsp. holarctica FTT_1
KEGG pathway ftc04122
Organism: Francisella tularensis subsp. holarctica FTT_1 (Prokaryotes > Bacteria > other Gammaproteobacteria > Francisella)
Projected from a reference pathway through KEGG orthologs, so not all of it need apply to this organism.
Class: Genetic Information Processing > Folding, sorting and degradation

[Interactions and regulation (reference wiring, genes placed by orthology)]
tusE activates trmU by binding.

[Genes]
DA46_2101: beta-eliminating lyase family protein [K04487; EC 2.8.1.7]
tusE (DA46_1140): sulfur relay, TusE/DsrC/DsvC family protein [K11179; EC 2.8.1.-]
trmU (DA46_665): tRNA (5-methylaminomethyl-2-thiouridylate)-methyltransferase [K00566; EC 2.8.1.13]
